One subsystem of SRR9220787.asm1 (Gibbons-Lab/2021_microbiome_course_data), a genome-scale metabolic model of an organism or community that the file does not name: 15 reactions and 14 genes.
The model file names no subsystems; reactions are grouped by the subsystem or pathway that their identifiers have in BiGG, VMH, KEGG or MetaCyc, so a group may be only a fragment of its pathway.

- ATP + Alpha-D-Ribose 5-phosphate <-> AMP + H+ + 5-Phospho-alpha-D-ribose 1-diphosphate in the cytosol. Phosphoribosylpyrophosphate synthetase (EC 2.7.6.1), encoded by k141_59_75 or k141_69_29. MetaNetX MNXR103215.
- ATP + 5-Phospho-alpha-D-ribose 1-diphosphate -> Diphosphate + 1-(5-Phosphoribosyl)-ATP in the cytosol. ATP phosphoribosyltransferase (EC 2.4.2.17), encoded by k141_30_44. Rhea 18473, 18474; KEGG R01071; MetaNetX MNXR96132.
- H2O + 1-(5-Phosphoribosyl)-ATP -> H+ + Diphosphate + 1-(5-Phosphoribosyl)-AMP in the cytosol. Phosphoribosyl-ATP pyrophosphatase (EC 3.6.1.31), encoded by k141_30_45 or k141_30_51 or k141_43_125. Rhea 22828, 22829; KEGG R04035; MetaNetX MNXR103155.
- H2O + 1-(5-Phosphoribosyl)-AMP -> 1-(5-Phosphoribosyl)-5-[(5-phosphoribosylamino)methylideneamino]imidazole-4-carboxamide in the cytosol. Phosphoribosyl-AMP cyclohydrolase (EC 3.5.4.19), encoded by k141_30_45 or k141_30_51. Rhea 20049, 20050; KEGG R04037; MetaNetX MNXR103154.
- 1-(5-Phosphoribosyl)-5-[(5-phosphoribosylamino)methylideneamino]imidazole-4-carboxamide <-> 5-[(5-phospho-1-deoxyribulos-1-ylamino)methylideneamino]-1-(5-phosphoribosyl)imidazole-4-carboxamide in the cytosol. 1-(5-phosphoribosyl)-5-[(5-phosphoribosylamino)methylideneamino)imidazole-4-carboxamide isomerase (EC 5.3.1.16), encoded by k141_30_49. Rhea 15469, 15470; KEGG R04640; MetaNetX MNXR103169.
- L-Glutamine + 5-[(5-phospho-1-deoxyribulos-1-ylamino)methylideneamino]-1-(5-phosphoribosyl)imidazole-4-carboxamide -> 5-Amino-1-(5-Phospho-D-ribosyl)imidazole-4-carboxamide + D-erythro-1-(Imidazol-4-yl)glycerol 3-phosphate + L-Glutamate + H+ in the cytosol. Imidazole-glycerol-3-phosphate synthase (EC 2.4.2.-, 4.1.3.-), encoded by k141_30_48 or k141_30_50 or (k141_30_48 and k141_30_50). Rhea 24793, 24794; KEGG R04558; MetaNetX MNXR100811.
- D-erythro-1-(Imidazol-4-yl)glycerol 3-phosphate -> H2O + 3-(Imidazol-4-yl)-2-oxopropyl phosphate in the cytosol. Imidazoleglycerol-phosphate dehydratase (EC 4.2.1.19), encoded by k141_30_47. Rhea 11040, 11041; KEGG R03457; MetaNetX MNXR100813.
- L-Glutamate + 3-(Imidazol-4-yl)-2-oxopropyl phosphate -> 2-Oxoglutarate + L-Histidinol phosphate in the cytosol. Histidinol-phosphate transaminase (EC 2.6.1.9), encoded by k141_142_113 or k141_185_76 or k141_30_46. Rhea 23744, 23745; KEGG R03243; MetaNetX MNXR95852.
- H2O + L-Histidinol phosphate -> L-Histidinol + Phosphate in the cytosol. Histidinol-phosphatase (EC 3.1.3.15), encoded by k141_142_257 or k141_30_47. Rhea 14465, 14466; KEGG R03013; MetaNetX MNXR100642.
- H2O + L-Histidinol + 2 NAD+ -> 3 H+ + L-Histidine + 2 NADH in the cytosol. Histidinol dehydrogenase, cytosol (EC 1.1.1.23), encoded by k141_30_45. Rhea 20641, 20642; KEGG R01158; MetaNetX MNXR100587.
- L-Histidine -> Ammonium + Urocanate in the cytosol. Histidase r (EC 4.3.1.3), no gene assigned. Rhea 21232, 21233; KEGG R01168; MetaNetX MNXR100639.
- H2O + Urocanate -> 4-Imidazolone-5-propanoate in the cytosol. Urocanase (EC 4.2.1.49), no gene assigned. Rhea 13101, 13102; KEGG R02914; MetaNetX MNXR105150.
- H2O + L-Histidinol + 2 NAD+ -> 3 H+ + L-Histidine + 2 NADH in the cytosol. Histidinol dehydrogenase (EC 1.1.1.23), encoded by k141_30_45. Rhea 20641, 20642; KEGG R01158; MetaNetX MNXR100587.
- L-Histidinol + NAD+ <-> H+ + L-histidinal + NADH in the cytosol. Histidinol dehydrogenase step (Histidinal forming), encoded by k141_30_45.
- H2O + L-histidinal + NAD+ -> 2 H+ + L-Histidine + NADH in the cytosol. Histidinol dehydrogenase (histidine forming), encoded by k141_30_45.

Subsystem: Histidine metabolism